AGORA2 Salmonella enterica subsp enterica serovar Agona str SH11G1113: Taurine and hypotaurine metabolism
Organism: Salmonella enterica subsp enterica serovar Agona str SH11G1113
3 reactions and 7 genes.

1. 3-Sulfoalanine Carboxy-Lyase (LCYSTCBOXL), EC 4.1.1.15, 4.1.1.29
   L-cysteate(1-) + proton → Carbon dioxide + Taurine  (cytosol)
   Genes: WP_000978690.1 or WP_001278580.1

2. L-arginine:taurine amidinotransferase (TAUAT)
   L-arginine + Taurine ⇌ Ornithine + Taurocyamine  (cytosol)
   Genes: F434_RS45740 or WP_000130175.1 or F434_RS38760 or F434_RS46870

3. Hypotaurine:NAD+ Oxidoreductase (r0381)
   Water + Hypotaurine + Nicotinamide adenine dinucleotide ⇌ proton + Nicotinamide adenine dinucleotide - reduced + Taurine  (cytosol)
   Genes: WP_000160777.1